# Microbial metabolism in diverse environments - Weissella coleopterorum
KEGG pathway wco01120
Organism: Weissella coleopterorum (Prokaryotes > Bacteria > Bacilli > Weissella)
Projected from a reference pathway through KEGG orthologs, so not all of it need apply to this organism.
Class: Pathway map

## Pentose phosphate pathway, oxidative phase, glucose-6P => ribulose-5P (module M00006, complete in this genome)
1) beta-D-Glucose 6-phosphate <=> D-Glucono-1,5-lactone 6-phosphate. beta-D-Glucose 6-phosphate + NADP+ <=> D-Glucono-1,5-lactone 6-phosphate + NADPH + H+ (R02736, EC 1.1.1.363, 1.1.1.49). Catalysed by glucose-6-phosphate 1-dehydrogenase: G7084_02245. Alternatively: beta-D-Glucose 6-phosphate + NAD+ <=> D-Glucono-1,5-lactone 6-phosphate + NADH + H+ (R10907, EC 1.1.1.363). Catalysed by glucose-6-phosphate 1-dehydrogenase: G7084_02245.
2) D-Glucono-1,5-lactone 6-phosphate <=> 6-Phospho-D-gluconate. D-Glucono-1,5-lactone 6-phosphate + H2O <=> 6-Phospho-D-gluconate (R02035, EC 3.1.1.31). Catalysed by 6-phosphogluconolactonase: G7084_06480.
3) 6-Phospho-D-gluconate <=> D-Ribulose 5-phosphate. 6-Phospho-D-gluconate + NADP+ <=> D-Ribulose 5-phosphate + CO2 + NADPH + H+ (R01528, EC 1.1.1.44). Catalysed by 6-phosphogluconate dehydrogenase: gndA (G7084_01900), gnd (G7084_07700), gnd (G7084_08055). Alternatively: 6-Phospho-D-gluconate + NAD+ <=> D-Ribulose 5-phosphate + CO2 + NADH + H+ (R10221, EC 1.1.1.343). Catalysed by 6-phosphogluconate dehydrogenase: gndA, gnd.

## Phosphate acetyltransferase-acetate kinase pathway, acetyl-CoA => acetate (module M00579, complete in this genome)
1) Acetyl-CoA <=> Acetyl phosphate. Acetyl-CoA + Orthophosphate <=> CoA + Acetyl phosphate (R00230, EC 2.3.1.8). Catalysed by phosphate acetyltransferase: pta (G7084_02800).
2) Acetyl phosphate <=> Acetate. ATP + Acetate <=> ADP + Acetyl phosphate (R00315, EC 2.7.2.1). Catalysed by acetate kinase: G7084_04525.

## Pentose phosphate pathway (Pentose phosphate cycle) (module M00004, partly present)
1) beta-D-Glucose 6-phosphate <=> D-Glucono-1,5-lactone 6-phosphate. Reaction R02736 (G7084_02245), as in step 1 of module M00006. Alternatively: Reaction R10907 (G7084_02245), as in step 1 of module M00006.
2) D-Glucono-1,5-lactone 6-phosphate <=> 6-Phospho-D-gluconate. Reaction R02035 (G7084_06480), as in step 2 of module M00006.
3) 6-Phospho-D-gluconate <=> D-Ribulose 5-phosphate. Reaction R01528 (gndA, gnd), as in step 3 of module M00006. Alternatively: Reaction R10221 (gndA, gnd), as in step 3 of module M00006.
4) D-Ribulose 5-phosphate <=> D-Xylulose 5-phosphate (R01529, EC 5.1.3.1). Catalysed by ribulose-phosphate 3-epimerase: G7084_04560.
5) From the product of step 3: D-Ribulose 5-phosphate <=> D-Ribose 5-phosphate. D-Ribose 5-phosphate <=> D-Ribulose 5-phosphate (R01056, EC 5.3.1.6). Catalysed by ribose 5-phosphate isomerase A: rpiA (G7084_00315).
6) D-Ribose 5-phosphate + D-Xylulose 5-phosphate <=> Sedoheptulose 7-phosphate + D-Glyceraldehyde 3-phosphate. Sedoheptulose 7-phosphate + D-Glyceraldehyde 3-phosphate <=> D-Ribose 5-phosphate + D-Xylulose 5-phosphate (R01641, EC 2.2.1.1). Catalysed by transketolase: tkt (G7084_07635).
7) Sedoheptulose 7-phosphate + D-Glyceraldehyde 3-phosphate <=> D-Erythrose 4-phosphate + D-Fructose 6-phosphate. Reaction R08575. No gene is listed for this step.
8) D-Erythrose 4-phosphate + D-Xylulose 5-phosphate <=> D-Fructose 6-phosphate + D-Glyceraldehyde 3-phosphate. D-Fructose 6-phosphate + D-Glyceraldehyde 3-phosphate <=> D-Erythrose 4-phosphate + D-Xylulose 5-phosphate (R01067, EC 2.2.1.1). Catalysed by transketolase: tkt.
9) D-Fructose 6-phosphate <=> alpha-D-Glucose 6-phosphate. alpha-D-Glucose 6-phosphate <=> D-Fructose 6-phosphate (R13199, EC 5.3.1.9). Catalysed by glucose-6-phosphate isomerase: G7084_06870.
10) alpha-D-Glucose 6-phosphate <=> beta-D-Glucose 6-phosphate (R02739, EC 5.3.1.9). Catalysed by glucose-6-phosphate isomerase: G7084_06870.

## Reductive pentose phosphate cycle (Calvin cycle) (module M00165, partly present)
1) CO2 + D-Ribulose 1,5-bisphosphate <=> 3-Phospho-D-glycerate. Reaction R00024. No gene is listed for this step.
2) 3-Phospho-D-glycerate <=> 3-Phospho-D-glyceroyl phosphate. ATP + 3-Phospho-D-glycerate <=> ADP + 3-Phospho-D-glyceroyl phosphate (R01512, EC 2.7.2.3). Catalysed by phosphoglycerate kinase: G7084_06690.
3) 3-Phospho-D-glyceroyl phosphate <=> D-Glyceraldehyde 3-phosphate. D-Glyceraldehyde 3-phosphate + Orthophosphate + NAD+ <=> 3-Phospho-D-glyceroyl phosphate + NADH + H+ (R01061, EC 1.2.1.12). Catalysed by glyceraldehyde 3-phosphate dehydrogenase (phosphorylating): gap (G7084_06695).
4) D-Glyceraldehyde 3-phosphate <=> Glycerone phosphate (R01015, EC 5.3.1.1). Catalysed by triosephosphate isomerase (TIM): G7084_06735.
5) D-Glyceraldehyde 3-phosphate + Glycerone phosphate <=> D-Fructose 1,6-bisphosphate. D-Fructose 1,6-bisphosphate <=> Glycerone phosphate + D-Glyceraldehyde 3-phosphate (R01068, EC 4.1.2.13). Catalysed by fructose-bisphosphate aldolase, class II: fba (G7084_04955).
6) D-Fructose 1,6-bisphosphate <=> D-Fructose 6-phosphate. Reaction R00762. No gene is listed for this step.
7) D-Fructose 6-phosphate + D-Glyceraldehyde 3-phosphate <=> D-Erythrose 4-phosphate + D-Xylulose 5-phosphate. Reaction R01067 (tkt), as in step 8 of module M00004.
8) D-Erythrose 4-phosphate + Glycerone phosphate <=> Sedoheptulose 1,7-bisphosphate. Sedoheptulose 1,7-bisphosphate <=> Glycerone phosphate + D-Erythrose 4-phosphate (R01829, EC 4.1.2.13). Catalysed by fructose-bisphosphate aldolase, class II: fba.
9) From the product of step 7: D-Erythrose 4-phosphate + D-Fructose 6-phosphate <=> Sedoheptulose 7-phosphate + D-Glyceraldehyde 3-phosphate. Reaction R08575. No gene is listed for this step.
10) From the product of step 8: Sedoheptulose 1,7-bisphosphate <=> Sedoheptulose 7-phosphate. Reaction R01845. No gene is listed for this step.
11) Sedoheptulose 7-phosphate + D-Glyceraldehyde 3-phosphate <=> D-Ribose 5-phosphate + D-Xylulose 5-phosphate. Reaction R01641 (tkt), as in step 6 of module M00004.
12) D-Ribose 5-phosphate <=> D-Ribulose 5-phosphate. Reaction R01056 (rpiA), as in step 5 of module M00004.
13) From the product of step 11: D-Xylulose 5-phosphate <=> D-Ribulose 5-phosphate. Reaction R01529 (G7084_04560), as in step 4 of module M00004.
14) D-Ribulose 5-phosphate <=> D-Ribulose 1,5-bisphosphate. Reaction R01523. No gene is listed for this step.

## Semi-phosphorylative Entner-Doudoroff pathway, gluconate => glycerate-3P (module M00308, partly present)
1) D-Gluconic acid <=> 2-Dehydro-3-deoxy-D-gluconate. Reaction R01538. No gene is listed for this step.
2) 2-Dehydro-3-deoxy-D-gluconate <=> 2-Dehydro-3-deoxy-6-phospho-D-gluconate. ATP + 2-Dehydro-3-deoxy-D-gluconate <=> ADP + 2-Dehydro-3-deoxy-6-phospho-D-gluconate (R01541, EC 2.7.1.45). Catalysed by 2-dehydro-3-deoxygluconokinase: G7084_02555, G7084_07715.
3) 2-Dehydro-3-deoxy-6-phospho-D-gluconate <=> D-Glyceraldehyde 3-phosphate + Pyruvate (R05605, EC 4.1.2.14). Catalysed by 2-dehydro-3-deoxyphosphogluconate aldolase / (4S)-4-hydroxy-2-oxoglutarate aldolase: eda (G7084_07725).
4) D-Glyceraldehyde 3-phosphate <=> 3-Phospho-D-glyceroyl phosphate. Reaction R01061 (gap), as in step 3 of module M00165.
5) 3-Phospho-D-glyceroyl phosphate <=> 3-Phospho-D-glycerate. Reaction R01512 (G7084_06690), as in step 2 of module M00165.

## Further reactions
  Acetoacetyl-CoA <=> Acetyl-CoA. 2 Acetyl-CoA <=> CoA + Acetoacetyl-CoA (R00238, EC 2.3.1.9). Catalysed by acetyl-CoA C-acetyltransferase: G7084_05240.
  2-Hydroxymuconate <=> gamma-Oxalocrotonate (R03966, EC 5.3.2.6). Catalysed by 4-oxalocrotonate tautomerase: G7084_04365.
  Acetaldehyde <=> Acetyl-CoA. Acetaldehyde + CoA + NAD+ <=> Acetyl-CoA + NADH + H+ (R00228, EC 1.2.1.10). Catalysed by acetaldehyde dehydrogenase / alcohol dehydrogenase: adhE (G7084_07930).
  2-Hydroxy-5-methyl-cis,cis-muconate <=> 2-Oxo-5-methyl-cis-muconate (R05389, EC 5.3.2.6). Catalysed by 4-oxalocrotonate tautomerase: G7084_04365.
  Glycine <=> L-Serine. 5,10-Methylenetetrahydrofolate + Glycine + H2O <=> Tetrahydrofolate + L-Serine (R00945, EC 2.1.2.1). Catalysed by glycine hydroxymethyltransferase: G7084_01965.
  D-Glycerate <=> 2-Phospho-D-glycerate. D-Glycerate + ATP <=> 2-Phospho-D-glycerate + ADP (R08572, EC 2.7.1.165). Catalysed by glycerate 2-kinase: G7084_02725.
  2-Phospho-D-glycerate <=> Phosphoenolpyruvate. 2-Phospho-D-glycerate <=> Phosphoenolpyruvate + H2O (R00658, EC 4.2.1.11). Catalysed by enolase 1/2/3: eno (G7084_06730).
  10-Formyltetrahydrofolate <=> 5,10-Methenyltetrahydrofolate. 5,10-Methenyltetrahydrofolate + H2O <=> 10-Formyltetrahydrofolate + H+ (R01655, EC 3.5.4.9). Catalysed by methylenetetrahydrofolate dehydrogenase (NADP+) / methenyltetrahydrofolate cyclohydrolase: G7084_03230.
  5,10-Methenyltetrahydrofolate <=> 5,10-Methylenetetrahydrofolate. 5,10-Methylenetetrahydrofolate + NADP+ <=> 5,10-Methenyltetrahydrofolate + NADPH (R01220, EC 1.5.1.5). Catalysed by methylenetetrahydrofolate dehydrogenase (NADP+) / methenyltetrahydrofolate cyclohydrolase: G7084_03230.
  Ascorbate <=> L-Ascorbate 6-phosphate. Protein N(pi)-phospho-L-histidine + Ascorbate <=> Protein histidine + L-Ascorbate 6-phosphate (R07671, EC 2.7.1.194). Catalysed by ascorbate PTS system EIIA or EIIAB component: G7084_07650; ascorbate PTS system EIIB component: G7084_07645; ascorbate PTS system EIIC component: G7084_07640.
  D-Galacturonate <=> D-Tagaturonate (R01983, EC 5.3.1.12). Catalysed by glucuronate isomerase: uxaC (G7084_07680).
  Pyruvate <=> Phosphoenolpyruvate. ATP + Pyruvate <=> ADP + Phosphoenolpyruvate (R00200, EC 2.7.1.40). Catalysed by pyruvate kinase: pyk (G7084_03060).
  Pyruvate <=> Acetyl-CoA. Pyruvate + CoA + NAD+ <=> Acetyl-CoA + CO2 + NADH + H+ (R00209, EC 1.2.1.104). Catalysed by pyruvate dehydrogenase E1 component subunit alpha: G7084_05505; pyruvate dehydrogenase E1 component subunit beta: G7084_05500; dihydrolipoyl dehydrogenase: lpdA (G7084_05490).
  2-Oxoglutarate <=> Succinyl-CoA. 2-Oxoglutarate + CoA + NAD+ <=> Succinyl-CoA + CO2 + NADH + H+ (R08549, EC 1.2.1.105). Catalysed by dihydrolipoyl dehydrogenase: lpdA.
  3-Phospho-D-glycerate <=> 3-Phosphonooxypyruvate. 3-Phospho-D-glycerate + NAD+ <=> 3-Phosphonooxypyruvate + NADH + H+ (R01513, EC 1.1.1.95). Catalysed by D-3-phosphoglycerate dehydrogenase / 2-oxoglutarate reductase: G7084_02560.
  D-Fructose 6-phosphate <=> D-Erythrose 4-phosphate. D-Fructose 6-phosphate + Orthophosphate <=> Acetyl phosphate + D-Erythrose 4-phosphate + H2O (R00761, EC 4.1.2.22). Catalysed by xylulose-5-phosphate/fructose-6-phosphate phosphoketolase: G7084_01240.
  D-Ribose 5-phosphate <=> 5-Phospho-alpha-D-ribose 1-diphosphate. ATP + D-Ribose 5-phosphate <=> AMP + 5-Phospho-alpha-D-ribose 1-diphosphate (R01049, EC 2.7.6.1). Catalysed by ribose-phosphate pyrophosphokinase: G7084_02265, G7084_06525.
  L-Serine <=> 5,10-Methylenetetrahydromethanopterin. L-Serine + 5,6,7,8-Tetrahydromethanopterin <=> 5,10-Methylenetetrahydromethanopterin + Glycine + H2O (R09099, EC 2.1.2.1). Catalysed by glycine hydroxymethyltransferase: G7084_01965.
  2-Phospho-D-glycerate <=> 3-Phospho-D-glycerate (R01518, EC 5.4.2.11). Catalysed by 2,3-bisphosphoglycerate-dependent phosphoglycerate mutase: gpmA (G7084_02410).
  alpha-D-Glucose 6-phosphate <=> beta-D-Fructose 6-phosphate (R02740, EC 5.3.1.9). Catalysed by glucose-6-phosphate isomerase: G7084_06870.
  D-Gluconic acid <=> 6-Phospho-D-gluconate. ATP + D-Gluconic acid <=> ADP + 6-Phospho-D-gluconate (R01737, EC 2.7.1.12). Catalysed by gluconokinase: gntK (G7084_06060), G7084_07690.
  2-Dehydro-3-deoxy-D-gluconate <=> (4S)-4,6-Dihydroxy-2,5-dioxohexanoate. 2-Dehydro-3-deoxy-D-gluconate + NAD+ <=> (4S)-4,6-Dihydroxy-2,5-dioxohexanoate + NADH + H+ (R01542, EC 1.1.1.127). Catalysed by 2-dehydro-3-deoxy-D-gluconate 5-dehydrogenase: kduD (G7084_07735).
  Ammonia <=> L-Glutamine. ATP + L-Glutamate + Ammonia <=> ADP + Orthophosphate + L-Glutamine (R00253, EC 6.3.1.2). Catalysed by glutamine synthetase: glnA (G7084_07300).
  3'-Phosphoadenylyl sulfate <=> Adenylyl sulfate. 3'-Phosphoadenylyl sulfate + H2O <=> Adenylyl sulfate + Orthophosphate (R00508, EC 3.1.3.7). Catalysed by bifunctional oligoribonuclease and PAP phosphatase NrnA: G7084_04350.
  Carbamoyl phosphate <=> Ammonia + CO2. ATP + Ammonia + HCO3- <=> ADP + Carbamoyl phosphate + H2O (R00150, EC 2.7.2.2). Catalysed by carbamate kinase: arcC (G7084_00655).
  D-Glucose 1-phosphate <=> UDP-glucose. UTP + D-Glucose 1-phosphate <=> Diphosphate + UDP-glucose (R00289, EC 2.7.7.9). Catalysed by UTP--glucose-1-phosphate uridylyltransferase: galU (G7084_06760).
  (R)-Lactate <=> Pyruvate. (R)-Lactate + NAD+ <=> Pyruvate + NADH + H+ (R00704, EC 1.1.1.28). Catalysed by D-lactate dehydrogenase: G7084_02035.
  Ethanol <=> Acetaldehyde. Ethanol + NAD+ <=> Acetaldehyde + NADH + H+ (R00754, EC 1.1.1.1). Catalysed by acetaldehyde dehydrogenase / alcohol dehydrogenase: adhE.
  D-Fructose 1-phosphate <=> Glycerone phosphate. D-Fructose 1-phosphate <=> Glycerone phosphate + D-Glyceraldehyde (R02568, EC 4.1.2.13). Catalysed by fructose-bisphosphate aldolase, class II: fba.
  beta-D-Glucose <=> beta-D-Glucose 6-phosphate. ATP + beta-D-Glucose <=> ADP + beta-D-Glucose 6-phosphate (R01600, EC 2.7.1.2). Catalysed by glucokinase: G7084_07335.
  alpha-D-Glucose <=> alpha-D-Glucose 6-phosphate. ATP + alpha-D-Glucose <=> ADP + alpha-D-Glucose 6-phosphate (R01786, EC 2.7.1.2). Catalysed by glucokinase: G7084_07335.
  D-Glucose 1-phosphate <=> alpha-D-Glucose 6-phosphate (R00959, EC 5.4.2.2). Catalysed by phosphoglucomutase: G7084_04585.
  Butanal <=> Butanoyl-CoA. Butanal + CoA + NAD+ <=> Butanoyl-CoA + NADH + H+ (R01172, EC 1.2.1.10). Catalysed by acetaldehyde dehydrogenase / alcohol dehydrogenase: adhE.
  Benzoyl phosphate <=> Benzoate. Benzoyl phosphate + H2O <=> Benzoate + Orthophosphate (R01421, EC 3.6.1.7). Catalysed by acylphosphatase: G7084_01020.
  D-Glucuronate <=> D-Fructuronate (R01482, EC 5.3.1.12). Catalysed by glucuronate isomerase: uxaC.
  D-Mannonate <=> D-Fructuronate. D-Mannonate + NAD+ <=> D-Fructuronate + NADH + H+ (R02454, EC 1.1.1.57). Catalysed by fructuronate reductase: G7084_07675.
  N-Succinyl-LL-2,6-diaminoheptanedioate <=> LL-2,6-Diaminoheptanedioate. N-Succinyl-LL-2,6-diaminoheptanedioate + H2O <=> Succinate + LL-2,6-Diaminoheptanedioate (R02734, EC 3.5.1.18). Catalysed by succinyl-diaminopimelate desuccinylase: G7084_00970, G7084_04995.
  trans-3-Chloro-2-propene-1-ol <=> trans-3-Chloroallyl aldehyde. trans-3-Chloro-2-propene-1-ol + NAD+ <=> trans-3-Chloroallyl aldehyde + NADH + H+ (R05233, EC 1.1.1.1). Catalysed by acetaldehyde dehydrogenase / alcohol dehydrogenase: adhE.
  cis-3-Chloro-2-propene-1-ol <=> cis-3-Chloroallyl aldehyde. cis-3-Chloro-2-propene-1-ol + NAD+ <=> cis-3-Chloroallyl aldehyde + NADH + H+ (R05234, EC 1.1.1.1). Catalysed by acetaldehyde dehydrogenase / alcohol dehydrogenase: adhE.
  D-Mannonate <=> 2-Dehydro-3-deoxy-D-gluconate. D-Mannonate <=> 2-Dehydro-3-deoxy-D-gluconate + H2O (R05606, EC 4.2.1.8). Catalysed by mannonate dehydratase: uxuA (G7084_07705).
  1-Hydroxymethylnaphthalene <=> 1-Naphthaldehyde. 1-Hydroxymethylnaphthalene + NAD+ <=> 1-Naphthaldehyde + NADH + H+ (R06917, EC 1.1.1.1). Catalysed by acetaldehyde dehydrogenase / alcohol dehydrogenase: adhE.
  (2-Naphthyl)methanol <=> 2-Naphthaldehyde. (2-Naphthyl)methanol + NAD+ <=> 2-Naphthaldehyde + NADH + H+ (R06927, EC 1.1.1.1). Catalysed by acetaldehyde dehydrogenase / alcohol dehydrogenase: adhE.

## Other genes on the map
  kduI (G7084_07740): 5-dehydro-4-deoxy-D-glucuronate isomerase [K01815; EC 5.3.1.17]

## Modules complete in this genome
  Pentose phosphate pathway, oxidative phase, glucose-6P => ribulose-5P (M00006)
  Phosphate acetyltransferase-acetate kinase pathway, acetyl-CoA => acetate (M00579)
